# Aminobenzoate degradation - Vibrio cholerae O1 MJ-1236
KEGG pathway vcj00627
Organism: Vibrio cholerae O1 MJ-1236 (Prokaryotes > Bacteria > other Gammaproteobacteria > Vibrio)
Derived from the reference map by orthology, which does not show that the pathway is active here.
Class: Metabolism > Xenobiotics biodegradation and metabolism

## Reactions
- Benzoyl phosphate => Benzoate. Benzoyl phosphate + H2O <=> Benzoate + Orthophosphate (R01421, EC 3.6.1.7). Catalysed by acylphosphatase: VCD_002985.
- Phenol => 4-Hydroxybenzoate. 4-Hydroxybenzoate <=> Phenol + CO2 (R01238, EC 4.1.1.61). Catalysed by flavin prenyltransferase: VCD_001820.
